# Biosynthesis of nucleotide sugars - Thermodesulfovibrio obliviosus
KEGG pathway tob01250
Organism: Thermodesulfovibrio obliviosus (Prokaryotes > Bacteria > Nitrospirota > Thermodesulfovibrio)
The steps and any description are KEGG's general ones. This genome's genes are matched to them by orthology.
Only part of this genome's gene assignments is listed here.
Class: Pathway map

## UDP-MurNAc biosynthesis, Fru-6P => UDP-MurNAc (module M00995, complete in this genome)
1) D-Fructose 6-phosphate => D-Glucosamine 6-phosphate. L-Glutamine + D-Fructose 6-phosphate <=> L-Glutamate + D-Glucosamine 6-phosphate (R00768, EC 2.6.1.16). Catalysed by glutamine---fructose-6-phosphate transaminase (isomerizing): glmS (V4D31_00665).
2) D-Glucosamine 6-phosphate => alpha-D-Glucosamine 1-phosphate. alpha-D-Glucosamine 1-phosphate <=> D-Glucosamine 6-phosphate (R02060, EC 5.4.2.10). Catalysed by phosphoglucosamine mutase: glmM (V4D31_00510).
3) alpha-D-Glucosamine 1-phosphate => N-Acetyl-alpha-D-glucosamine 1-phosphate. Acetyl-CoA + alpha-D-Glucosamine 1-phosphate <=> CoA + N-Acetyl-alpha-D-glucosamine 1-phosphate (R05332, EC 2.3.1.157). Catalysed by bifunctional UDP-N-acetylglucosamine pyrophosphorylase / glucosamine-1-phosphate N-acetyltransferase: glmU (V4D31_00660).
4) N-Acetyl-alpha-D-glucosamine 1-phosphate => UDP-N-acetyl-alpha-D-glucosamine. UTP + N-Acetyl-alpha-D-glucosamine 1-phosphate <=> Diphosphate + UDP-N-acetyl-alpha-D-glucosamine (R00416, EC 2.7.7.23). Catalysed by bifunctional UDP-N-acetylglucosamine pyrophosphorylase / glucosamine-1-phosphate N-acetyltransferase: glmU.
5) UDP-N-acetyl-alpha-D-glucosamine => UDP-N-acetyl-3-(1-carboxyvinyl)-D-glucosamine. Phosphoenolpyruvate + UDP-N-acetyl-alpha-D-glucosamine <=> UDP-N-acetyl-3-(1-carboxyvinyl)-D-glucosamine + Orthophosphate (R00660, EC 2.5.1.7). Catalysed by UDP-N-acetylglucosamine 1-carboxyvinyltransferase: murA (V4D31_04430).
6) UDP-N-acetyl-3-(1-carboxyvinyl)-D-glucosamine => UDP-N-acetylmuramate. UDP-N-acetylmuramate + NAD+ <=> UDP-N-acetyl-3-(1-carboxyvinyl)-D-glucosamine + NADH + H+ (R03191, EC 1.3.1.98). Catalysed by UDP-N-acetylmuramate dehydrogenase: murB (V4D31_03420). Alternatively: UDP-N-acetylmuramate + NADP+ <=> UDP-N-acetyl-3-(1-carboxyvinyl)-D-glucosamine + NADPH + H+ (R03192, EC 1.3.1.98). Catalysed by UDP-N-acetylmuramate dehydrogenase: murB.

## dTDP-L-Rha biosynthesis, Glc-1P => dTDP-L-Rha (module M00793, complete in this genome)
1) D-Glucose 1-phosphate => dTDP-glucose. dTTP + D-Glucose 1-phosphate <=> Diphosphate + dTDP-glucose (R02328, EC 2.7.7.24). Catalysed by glucose-1-phosphate thymidylyltransferase: rfbA (V4D31_02470).
2) dTDP-glucose => dTDP-4-oxo-6-deoxy-D-glucose. Reaction R06513.
3) dTDP-4-oxo-6-deoxy-D-glucose <=> dTDP-4-dehydro-beta-L-rhamnose (R06514, EC 5.1.3.13). Catalysed by dTDP-4-dehydrorhamnose 3,5-epimerase: rfbC (V4D31_02475).
4) dTDP-4-dehydro-beta-L-rhamnose => dTDP-L-rhamnose. dTDP-L-rhamnose + NADP+ <=> dTDP-4-dehydro-beta-L-rhamnose + NADPH + H+ (R02777, EC 1.1.1.133). Catalysed by dTDP-4-dehydrorhamnose reductase: rfbD (V4D31_02485).

## ADP-LDmanHep biosynthesis, sedoheptulose-7P => ADP-LDmanHep (module M00064, partly present)
1) Sedoheptulose 7-phosphate <=> D-glycero-beta-D-manno-Heptose 7-phosphate (R05645, EC 5.3.1.28). Catalysed by D-sedoheptulose 7-phosphate isomerase: V4D31_03850.
2) D-glycero-beta-D-manno-Heptose 7-phosphate => D-glycero-beta-D-manno-Heptose 1,7-bisphosphate. ATP + D-glycero-beta-D-manno-Heptose 7-phosphate <=> ADP + D-glycero-beta-D-manno-Heptose 1,7-bisphosphate (R05646, EC 2.7.1.167). Catalysed by D-glycero-beta-D-manno-heptose-7-phosphate kinase: rfaE1 (V4D31_00320).
3) D-glycero-beta-D-manno-Heptose 1,7-bisphosphate => D-glycero-beta-D-manno-Heptose 1-phosphate. Reaction R05647.
4) D-glycero-beta-D-manno-Heptose 1-phosphate => ADP-D-glycero-beta-D-manno-heptose. Reaction R05644.
5) ADP-D-glycero-beta-D-manno-heptose <=> ADP-L-glycero-beta-D-manno-heptose (R05176, EC 5.1.3.20). Catalysed by ADP-L-glycero-D-manno-heptose 6-epimerase: rfaD (V4D31_01300).

## CMP-KDO biosynthesis, ribulose-5P => CMP-KDO (module M00063, partly present)
1) D-Ribulose 5-phosphate => D-Arabinose 5-phosphate. Reaction R01530.
2) D-Arabinose 5-phosphate => 3-Deoxy-D-manno-octulosonate 8-phosphate. 3-Deoxy-D-manno-octulosonate 8-phosphate + Orthophosphate <=> Phosphoenolpyruvate + D-Arabinose 5-phosphate + H2O (R03254, EC 2.5.1.55). Catalysed by 2-dehydro-3-deoxyphosphooctonate aldolase (KDO 8-P synthase): kdsA (V4D31_02340).
3) 3-Deoxy-D-manno-octulosonate 8-phosphate => 3-Deoxy-D-manno-octulosonate. Reaction R03350.
4) 3-Deoxy-D-manno-octulosonate => CMP-3-deoxy-D-manno-octulosonate. CTP + 3-Deoxy-D-manno-octulosonate <=> Diphosphate + CMP-3-deoxy-D-manno-octulosonate (R03351, EC 2.7.7.38). Catalysed by 3-deoxy-manno-octulosonate cytidylyltransferase (CMP-KDO synthetase): kdsB (V4D31_09435).

## Further reactions
- dTDP-3-oxo-4,6-dideoxy-D-glucose => dTDP-3-amino-3,4,6-trideoxy-D-glucose. dTDP-3-oxo-4,6-dideoxy-D-glucose + L-Glutamate <=> dTDP-3-amino-3,4,6-trideoxy-D-glucose + 2-Oxoglutarate (R06426, EC 2.6.1.106). Catalysed by dTDP-3-amino-3,4,6-trideoxy-alpha-D-glucose transaminase: V4D31_02595.
- Sedoheptulose 7-phosphate <=> D-glycero-alpha-D-manno-Heptose 7-phosphate (R09769, EC 5.3.1.28). Catalysed by D-sedoheptulose 7-phosphate isomerase: V4D31_03850.
- D-Glucose 1-phosphate => UDP-glucose. UTP + D-Glucose 1-phosphate <=> Diphosphate + UDP-glucose (R00289, EC 2.7.7.9). Catalysed by UTP--glucose-1-phosphate uridylyltransferase: galU (V4D31_03945).
- alpha-D-Galactose 1-phosphate => UDP-alpha-D-galactose. UDP-glucose + alpha-D-Galactose 1-phosphate <=> D-Glucose 1-phosphate + UDP-alpha-D-galactose (R00955, EC 2.7.7.12). Catalysed by UDPglucose--hexose-1-phosphate uridylyltransferase: galT (V4D31_01515).
- UDP-glucose <=> UDP-alpha-D-galactose (R00291, EC 5.1.3.2). Catalysed by UDP-glucose 4-epimerase: galE (V4D31_01475).
- D-Glucose 1-phosphate => ADP-glucose. ATP + D-Glucose 1-phosphate <=> Diphosphate + ADP-glucose (R00948, EC 2.7.7.27). Catalysed by glucose-1-phosphate adenylyltransferase: glgC (V4D31_01635).
- alpha-D-Glucose 6-phosphate <=> D-Fructose 6-phosphate (R13199, EC 5.3.1.9). Catalysed by glucose-6-phosphate isomerase: V4D31_09280.

## Modules complete in this genome
- UDP-Glc biosynthesis, Glc => UDP-Glc (M00549)
- dTDP-L-Rha biosynthesis, Glc-1P => dTDP-L-Rha (M00793)
- UDP-GlcNAc biosynthesis, prokaryotes, Fru-6P => UDP-GlcNAc (M00909)
- UDP-MurNAc biosynthesis, Fru-6P => UDP-MurNAc (M00995)
